# Peptidoglycan biosynthesis - Escherichia coli DH1
KEGG pathway edj00550
Organism: Escherichia coli DH1 (Prokaryotes > Bacteria > Enterobacteria > Escherichia)
Genes are placed on KEGG's reference pathway by orthology. The organism may not use every step.
Class: Metabolism > Glycan biosynthesis and metabolism

Peptidoglycan is a macromolecule made of long aminosugar strands cross-linked by short peptides. It forms the cell wall in bacteria surrounding the cytoplasmic membrane. The glycan strands are typically comprised of repeating N-acetylglucosamine (GlcNAc) and N-acetylmuramic acid (MurNAc) disaccharides. Each MurNAc is linked to a peptide of three to five amino acid residues. Disaccharide subunits are first assembled on the cytoplasmic side of the bacterial membrane on a polyisoprenoid anchor (lipid I and II). Polymerization of disaccharide subunits by transglycosylases and cross-linking of glycan strands by transpeptidases occur on the other side of the membrane. Bacterial cell wall biosynthesis inhibitors form a major class of antibiotics.

## Reactions
  UDP-N-acetyl-alpha-D-glucosamine => UDP-N-acetyl-3-(1-carboxyvinyl)-D-glucosamine. Phosphoenolpyruvate + UDP-N-acetyl-alpha-D-glucosamine <=> UDP-N-acetyl-3-(1-carboxyvinyl)-D-glucosamine + Orthophosphate (R00660, EC 2.5.1.7). Catalysed by UDP-N-acetylglucosamine 1-carboxyvinyltransferase: murA (ECDH1ME8569_3078).
  UDP-N-acetyl-3-(1-carboxyvinyl)-D-glucosamine => UDP-N-acetylmuramate. UDP-N-acetylmuramate + NAD+ <=> UDP-N-acetyl-3-(1-carboxyvinyl)-D-glucosamine + NADH + H+ (R03191, EC 1.3.1.98). Catalysed by UDP-N-acetylmuramate dehydrogenase: murB (ECDH1ME8569_3836).
  UDP-N-acetylmuramate => UDP-N-acetylmuramoyl-L-alanine. ATP + UDP-N-acetylmuramate + L-Alanine <=> ADP + Orthophosphate + UDP-N-acetylmuramoyl-L-alanine (R03193, EC 6.3.2.8). Catalysed by UDP-N-acetylmuramate--alanine ligase: murC (ECDH1ME8569_0088).
  UDP-N-acetylmuramoyl-L-alanine => UDP-N-acetylmuramoyl-L-alanyl-D-glutamate. ATP + UDP-N-acetylmuramoyl-L-alanine + D-Glutamate <=> ADP + Orthophosphate + UDP-N-acetylmuramoyl-L-alanyl-D-glutamate (R02783, EC 6.3.2.9). Catalysed by UDP-N-acetylmuramoylalanine--D-glutamate ligase: murD (ECDH1ME8569_0085).
  UDP-N-acetylmuramoyl-L-alanyl-gamma-D-glutamyl-L-lysine + D-Alanyl-D-alanine => UDPMurNAc(oyl-L-Ala-D-gamma-Glu-L-Lys-D-Ala-D-Ala). ATP + UDP-N-acetylmuramoyl-L-alanyl-gamma-D-glutamyl-L-lysine + D-Alanyl-D-alanine <=> ADP + Orthophosphate + UDPMurNAc(oyl-L-Ala-D-gamma-Glu-L-Lys-D-Ala-D-Ala) (R04573, EC 6.3.2.10). Catalysed by UDP-N-acetylmuramoyl-tripeptide--D-alanyl-D-alanine ligase: murF (ECDH1ME8569_0083).
  UDPMurNAc(oyl-L-Ala-D-gamma-Glu-L-Lys-D-Ala-D-Ala) + di-trans,poly-cis-Undecaprenyl phosphate => MurAc(oyl-L-Ala-D-gamma-Glu-L-Lys-D-Ala-D-Ala)-diphospho-undecaprenol. UDPMurNAc(oyl-L-Ala-D-gamma-Glu-L-Lys-D-Ala-D-Ala) + di-trans,poly-cis-Undecaprenyl phosphate <=> UMP + MurAc(oyl-L-Ala-D-gamma-Glu-L-Lys-D-Ala-D-Ala)-diphospho-undecaprenol (R05629, EC 2.7.8.13). Catalysed by phospho-N-acetylmuramoyl-pentapeptide-transferase: mraY (ECDH1ME8569_0084).
  MurAc(oyl-L-Ala-D-gamma-Glu-L-Lys-D-Ala-D-Ala)-diphospho-undecaprenol => Undecaprenyl-diphospho-N-acetylmuramoyl-(N-acetylglucosamine)-L-alanyl-gamma-D-glutamyl-L-lysyl-D-alanyl-D-alanine. MurAc(oyl-L-Ala-D-gamma-Glu-L-Lys-D-Ala-D-Ala)-diphospho-undecaprenol + UDP-N-acetyl-alpha-D-glucosamine <=> Undecaprenyl-diphospho-N-acetylmuramoyl-(N-acetylglucosamine)-L-alanyl-gamma-D-glutamyl-L-lysyl-D-alanyl-D-alanine + UDP (R05662, EC 2.4.1.227). Catalysed by UDP-N-acetylglucosamine--N-acetylmuramyl-(pentapeptide) pyrophosphoryl-undecaprenol N-acetylglucosamine transferase: murG (ECDH1ME8569_0087).
  UDP-N-acetylmuramoyl-L-alanyl-D-glutamate => UDP-N-acetylmuramoyl-L-alanyl-gamma-D-glutamyl-meso-2,6-diaminopimelate. ATP + UDP-N-acetylmuramoyl-L-alanyl-D-glutamate + meso-2,6-Diaminoheptanedioate <=> ADP + Orthophosphate + UDP-N-acetylmuramoyl-L-alanyl-gamma-D-glutamyl-meso-2,6-diaminopimelate (R02788, EC 6.3.2.13). Catalysed by UDP-N-acetylmuramoyl-L-alanyl-D-glutamate--2,6-diaminopimelate ligase: murE (ECDH1ME8569_0082).
  UDP-N-acetylmuramoyl-L-alanyl-gamma-D-glutamyl-meso-2,6-diaminopimelate + D-Alanyl-D-alanine => UDP-N-acetylmuramoyl-L-alanyl-D-glutamyl-6-carboxy-L-lysyl-D-alanyl-D-alanine. ATP + UDP-N-acetylmuramoyl-L-alanyl-gamma-D-glutamyl-meso-2,6-diaminopimelate + D-Alanyl-D-alanine <=> ADP + Orthophosphate + UDP-N-acetylmuramoyl-L-alanyl-D-glutamyl-6-carboxy-L-lysyl-D-alanyl-D-alanine (R04617, EC 6.3.2.10). Catalysed by UDP-N-acetylmuramoyl-tripeptide--D-alanyl-D-alanine ligase: murF.
  UDP-N-acetylmuramoyl-L-alanyl-D-glutamyl-6-carboxy-L-lysyl-D-alanyl-D-alanine + di-trans,poly-cis-Undecaprenyl phosphate => Undecaprenyl-diphospho-N-acetylmuramoyl-L-alanyl-D-glutamyl-meso-2,6-diaminopimeloyl-D-alanyl-D-alanine. UDP-N-acetylmuramoyl-L-alanyl-D-glutamyl-6-carboxy-L-lysyl-D-alanyl-D-alanine + di-trans,poly-cis-Undecaprenyl phosphate <=> UMP + Undecaprenyl-diphospho-N-acetylmuramoyl-L-alanyl-D-glutamyl-meso-2,6-diaminopimeloyl-D-alanyl-D-alanine (R05630, EC 2.7.8.13). Catalysed by phospho-N-acetylmuramoyl-pentapeptide-transferase: mraY.
  Undecaprenyl-diphospho-N-acetylmuramoyl-L-alanyl-D-glutamyl-meso-2,6-diaminopimeloyl-D-alanyl-D-alanine => Undecaprenyl-diphospho-N-acetylmuramoyl-(N-acetylglucosamine)-L-alanyl-D-glutamyl-meso-2,6-diaminopimeloyl-D-alanyl-D-alanine. Undecaprenyl-diphospho-N-acetylmuramoyl-L-alanyl-D-glutamyl-meso-2,6-diaminopimeloyl-D-alanyl-D-alanine + UDP-N-acetyl-alpha-D-glucosamine <=> Undecaprenyl-diphospho-N-acetylmuramoyl-(N-acetylglucosamine)-L-alanyl-D-glutamyl-meso-2,6-diaminopimeloyl-D-alanyl-D-alanine + UDP (R05032, EC 2.4.1.227). Catalysed by UDP-N-acetylglucosamine--N-acetylmuramyl-(pentapeptide) pyrophosphoryl-undecaprenol N-acetylglucosamine transferase: murG.
  UDP-N-acetyl-3-(1-carboxyvinyl)-D-glucosamine => UDP-N-acetylmuramate. UDP-N-acetylmuramate + NADP+ <=> UDP-N-acetyl-3-(1-carboxyvinyl)-D-glucosamine + NADPH + H+ (R03192, EC 1.3.1.98). Catalysed by UDP-N-acetylmuramate dehydrogenase: murB.
  D-Alanine <=> D-Alanyl-D-alanine. ATP + 2 D-Alanine <=> ADP + Orthophosphate + D-Alanyl-D-alanine (R01150, EC 6.3.2.4). Catalysed by D-alanine-D-alanine ligase: ddlB (ECDH1ME8569_0089), ddl (ECDH1ME8569_0367).
  trans,trans-Farnesyl diphosphate => di-trans,poly-cis-Undecaprenyl diphosphate. trans,trans-Farnesyl diphosphate + 8 Isopentenyl diphosphate <=> di-trans,poly-cis-Undecaprenyl diphosphate + 8 Diphosphate (R06447, EC 2.5.1.31). Catalysed by undecaprenyl diphosphate synthase: ispU (ECDH1ME8569_0167).
  di-trans,poly-cis-Undecaprenyl diphosphate => di-trans,poly-cis-Undecaprenyl phosphate. di-trans,poly-cis-Undecaprenyl diphosphate + H2O <=> di-trans,poly-cis-Undecaprenyl phosphate + Orthophosphate (R05627, EC 3.6.1.27). Catalysed by undecaprenyl-diphosphatase: bacA (ECDH1ME8569_2954); undecaprenyl-diphosphatase: ybjG (ECDH1ME8569_0793).

## Other genes on the map
  mtgA (ECDH1ME8569_3097): monofunctional biosynthetic peptidoglycan transglycosylase [K03814; EC 2.4.99.28]
  mrcA (ECDH1ME8569_3275): peptidoglycan synthetase [K05366; EC 2.4.99.28, 3.4.16.4]
  mrcB (ECDH1ME8569_0143): penicillin-binding protein 1b [K05365; EC 2.4.99.28, 3.4.16.4]
  pbpC (ECDH1ME8569_2446): fused transglycosylase / transpeptidase [K05367; EC 2.4.99.28]
  mrdA (ECDH1ME8569_0604): penicillin-binding protein 2 [K05515; EC 3.4.16.4]
  ftsI (ECDH1ME8569_0081): division-specific transpeptidase [K03587; EC 3.4.16.4]
  dacA (ECDH1ME8569_0601): D-alanyl-D-alanine carboxypeptidase fraction A [K07258; EC 3.4.16.4]
  dacC (ECDH1ME8569_0791): D-alanyl-D-alanine carboxypeptidase fraction A [K07258; EC 3.4.16.4]
  dacD (ECDH1ME8569_1946): D-alanyl-D-alanine carboxypeptidase [K07258; EC 3.4.16.4]
  dacB (ECDH1ME8569_3071): D-alanyl-D-alanine carboxypeptidase [K07259; EC 3.4.16.4, 3.4.21.-]
  yfeW (ECDH1ME8569_2364): hypothetical protein [K21469; EC 3.4.16.4]
